Cardiolipin Biosynthesis CL(8:0/11:0/i-17:0/21:0) (SMP0226914)

Organism: Homo sapiens
Category: Metabolite Pathway / Metabolic

Summary
Cardiolipin (CL) is an important component of the inner mitochondrial membrane where it constitutes about 20% of the total lipid composition. It is essential for the optimal function of numerous enzymes that are involved in mitochondrial energy metabolism (Wikipedia). Cardiolipin biosynthesis occurs mainly in the mitochondria, but there also exists an alternative synthesis route for CDP-diacylglycerol that takes place in the endoplasmic reticulum. This second route may supplement this pathway. All membrane-localized enzymes are coloured dark green in the image. First, dihydroxyacetone phosphate (or glycerone phosphate) from glycolysis is used by the cytosolic enzyme glycerol-3-phosphate dehydrogenase [NAD(+)] to synthesize sn-glycerol 3-phosphate. Second, the mitochondrial outer membrane enzyme glycerol-3-phosphate acyltransferase esterifies an acyl-group to the sn-1 position of sn-glycerol 3-phosphate to form 1-acyl-sn-glycerol 3-phosphate (lysophosphatidic acid or LPA). Third, the enzyme 1-acyl-sn-glycerol-3-phosphate acyltransferase converts LPA into phosphatidic acid (PA or 1,2-diacyl-sn-glycerol 3-phosphate) by esterifying an acyl-group to the sn-2 position of the glycerol backbone. PA is then transferred to the inner mitochondrial membrane to continue cardiolipin synthesis. Fourth, magnesium-dependent phosphatidate cytidylyltransferase catalyzes the conversion of PA into CDP-diacylglycerol. Fifth, CDP-diacylglycerol--glycerol-3-phosphate 3-phosphatidyltransferase synthesizes phosphatidylglycerophosphate (PGP). Sixth, phosphatidylglycerophosphatase and protein-tyrosine phosphatase dephosphorylates PGP to form phosphatidylglycerol (PG). Last, cardiolipin synthase catalyzes the synthesis of cardiolipin by transferring a phosphatidyl group from a second CDP-diacylglycerol to PG. It requires a divalent metal cation cofactor.

References
PMID 16678169, PMID 21173190, PMID 22409430, PMID 16460752, PMID 24549054, PMID 7772607, PMID 14702039, PMID 17974005